pyridoxal 5'-phosphate biosynthesis II in an organism or community that the file does not name
Subsystem of Generated from BioCyc Pathway/Genome Database (eriwitt/HelpColForPTools), a genome-scale metabolic model of an organism or community that the file does not name. It holds 3 reactions and 1 gene.

1. RXN-12590-CPD-15895/GAP/AMMONIUM//PYRIDOXAL_PHOSPHATE/Pi/PROTON/WATER.60.
   aldehydo-D-ribose 5-phosphate + D-glyceraldehyde 3-phosphate + ammonium => pyridoxal 5'-phosphate + phosphate + H+ + 4 H2O  (CCO-CYTOSOL)
   Genes: Swol_0007

2. D-ribose 5-phosphate,D-glyceraldehyde 3-phosphate pyridoxal 5'-phosphate-lyase (RXN-12590)
   D-ribose 5-phosphate + D-glyceraldehyde 3-phosphate + ammonium => H+ + pyridoxal 5'-phosphate + 4 H2O + phosphate  (CCO-CYTOSOL)
   Genes: Swol_0007

3. D-ribose 5-phosphate,D-glyceraldehyde 3-phosphate pyridoxal 5'-phosphate-lyase (RXN-11322), EC 4.3.3.6
   aldehydo-D-ribose 5-phosphate + D-glyceraldehyde 3-phosphate + L-glutamine => pyridoxal 5'-phosphate + L-glutamate + phosphate + 3 H2O + H+  (CCO-CYTOSOL)
   Genes: Swol_0007